Thiamine metabolism - Ehrlichia chaffeensis Osceola
KEGG pathway echs00730
Organism: Ehrlichia chaffeensis Osceola (Prokaryotes > Bacteria > Alphaproteobacteria > Ehrlichia)
Derived from the reference map by orthology, which does not show that the pathway is active here.
Only part of this genome's gene assignments is listed here.
Class: Metabolism > Metabolism of cofactors and vitamins

Thiamine biosynthesis, archaea, AIR (+ NAD+) => TMP/TPP (module M00896, partly present)
(1) Glycine + NAD+ => ADP-5-ethyl-4-methylthiazole-2-carboxylate. Reaction R12026.
(2) ADP-5-ethyl-4-methylthiazole-2-carboxylate => 2-(2-Carboxy-4-methylthiazol-5-yl)ethyl phosphate. Reaction R10711.
(3) New starting compound: Aminoimidazole ribotide => 4-Amino-2-methyl-5-(phosphooxymethyl)pyrimidine. Aminoimidazole ribotide + S-Adenosyl-L-methionine <=> 4-Amino-2-methyl-5-(phosphooxymethyl)pyrimidine + 5'-Deoxyadenosine + L-Methionine + Formate + CO (R03472, EC 4.1.99.17). Catalysed by phosphomethylpyrimidine synthase: thiC (ECHOSC_0719).
(4) 4-Amino-2-methyl-5-(phosphooxymethyl)pyrimidine => 4-Amino-5-hydroxymethyl-2-methylpyrimidine diphosphate. ATP + 4-Amino-2-methyl-5-(phosphooxymethyl)pyrimidine <=> ADP + 4-Amino-5-hydroxymethyl-2-methylpyrimidine diphosphate (R04509, EC 2.7.4.7). Catalysed by hydroxymethylpyrimidine/phosphomethylpyrimidine kinase: thiD (ECHOSC_0824).
(5) 4-Amino-5-hydroxymethyl-2-methylpyrimidine diphosphate + 2-(2-Carboxy-4-methylthiazol-5-yl)ethyl phosphate => Thiamin monophosphate. 4-Amino-5-hydroxymethyl-2-methylpyrimidine diphosphate + 2-(2-Carboxy-4-methylthiazol-5-yl)ethyl phosphate <=> Thiamin monophosphate + Diphosphate + CO2 (R10712, EC 2.5.1.3). Catalysed by thiamine-phosphate pyrophosphorylase: thiE (ECHOSC_0802).
(6) Thiamin monophosphate => Thiamin diphosphate. ATP + Thiamin monophosphate <=> ADP + Thiamin diphosphate (R00617, EC 2.7.4.16). Catalysed by thiamine-monophosphate kinase: thiL (ECHOSC_0469).

Thiamine salvage pathway, HMP/HET => TMP (module M00899, partly present)
(1) 5-(2-Hydroxyethyl)-4-methylthiazole => 4-Methyl-5-(2-phosphooxyethyl)thiazole. Reaction R04448.
(2) New starting compound: 4-Amino-5-hydroxymethyl-2-methylpyrimidine => 4-Amino-2-methyl-5-(phosphooxymethyl)pyrimidine. ATP + 4-Amino-5-hydroxymethyl-2-methylpyrimidine <=> ADP + 4-Amino-2-methyl-5-(phosphooxymethyl)pyrimidine (R03471, EC 2.7.1.49). Catalysed by hydroxymethylpyrimidine/phosphomethylpyrimidine kinase: thiD.
(3) 4-Amino-2-methyl-5-(phosphooxymethyl)pyrimidine => 4-Amino-5-hydroxymethyl-2-methylpyrimidine diphosphate. Reaction R04509 (thiD), as in step 4 of module M00896.
(4) 4-Amino-5-hydroxymethyl-2-methylpyrimidine diphosphate + 4-Methyl-5-(2-phosphooxyethyl)thiazole => Thiamin monophosphate. 4-Amino-5-hydroxymethyl-2-methylpyrimidine diphosphate + 4-Methyl-5-(2-phosphooxyethyl)thiazole <=> Diphosphate + Thiamin monophosphate (R03223, EC 2.5.1.3). Catalysed by thiamine-phosphate pyrophosphorylase: thiE.

Further reactions
  Thiamin diphosphate => Thiamin triphosphate. Thiamin diphosphate + ADP <=> Thiamin triphosphate + AMP (R11319, EC 2.7.4.3). Catalysed by adenylate kinase: ECHOSC_0376.
  [Enzyme]-cysteine + L-Cysteine => [Enzyme]-S-sulfanylcysteine. [Enzyme]-cysteine + L-Cysteine <=> [Enzyme]-S-sulfanylcysteine + L-Alanine (R07460, EC 2.8.1.7). Catalysed by cysteine desulfurase: iscS (ECHOSC_0562).
